A KEGG organism pathway
Organism: Rhodopseudomonas sp. P1 (Prokaryotes > Bacteria > Alphaproteobacteria > Rhodopseudomonas)
Derived from the reference map by orthology, which does not show that the pathway is active here.
Only part of this genome's gene assignments is listed here.

Reactions:
  Phosphonoacetate => Acetate. Phosphonoacetate + H2O <=> Acetate + Orthophosphate (R00318, EC 3.11.1.2). Catalysed by phosphonoacetate hydrolase: phnA (LRC39_19175).
  Methylphosphonate => alpha-D-Ribose 1-methylphosphonate 5-triphosphate. ATP + Methylphosphonate <=> alpha-D-Ribose 1-methylphosphonate 5-triphosphate + Adenine (R10185, EC 2.7.8.37). Catalysed by alpha-D-ribose 1-methylphosphonate 5-triphosphate synthase subunit PhnL: phnL (LRC39_03550); alpha-D-ribose 1-methylphosphonate 5-triphosphate synthase subunit PhnH: phnH (LRC39_03570); alpha-D-ribose 1-methylphosphonate 5-triphosphate synthase subunit PhnG: phnG (LRC39_03575).

Name of this pathway: Phosphonate and phosphinate metabolism - Rhodopseudomonas sp. P1
KEGG pathway rhoe00440
Class: Metabolism > Metabolism of other amino acids
